AGORA 1.03 Bifidobacterium boum DSM 20432: Tryptophan metabolism
Organism: Bifidobacterium boum DSM 20432
10 reactions and 6 genes.

1. 5-Hydroxy-L-Tryptophan Decarboxy-Lyase (5HLTDL), EC 4.1.1.28
   5-hydroxy-L-tryptophan + H+ => CO2 + serotonin(1+)  (cytosol)
   Genes: g.239935.CDS.1656

2. 5-Hydroxykynurenamine Decarboxy-Lyase (5HXKYNDCL), EC 4.1.1.28
   5-hydroxykynurenine + H+ => 5-Hydroxykynurenamine + CO2  (cytosol)
   Genes: g.239935.CDS.1656

3. anthranilate synthase (ANS), EC 4.1.3.27
   chorismate + L-glutamine => anthranilate + L-glutamate(1-) + H+ + pyruvate  (cytosol)
   Genes: g.239935.CDS.400 and g.239935.CDS.1618

4. anthranilate phosphoribosyltransferase (ANPRT), EC 2.4.2.18
   anthranilate + 5-Phospho-alpha-D-ribose 1-diphosphate => Diphosphate + N-(5-Phospho-D-ribosyl)anthranilate  (cytosol)
   Genes: g.239935.CDS.614

5. anthranilate synthase 2 (ANS2), EC 4.1.3.27
   chorismate + Ammonium => anthranilate + H2O + H+ + pyruvate  (cytosol)
   Genes: g.239935.CDS.1618 and g.239935.CDS.400

6. indole-3-glycerol-phosphate synthase (IGPS), EC 4.1.1.48
   1-(2-Carboxyphenylamino)-1-deoxy-D-ribulose 5-phosphate + H+ => C-(3-Indolyl)-glycerol 3-phosphate + CO2 + H2O  (cytosol)
   Genes: g.239935.CDS.358

7. tryptophan synthase (indoleglycerol phosphate) (TRPS1), EC 4.2.1.20
   C-(3-Indolyl)-glycerol 3-phosphate + L-serine => Glyceraldehyde 3-phosphate + H2O + L-tryptophan  (cytosol)
   Genes: g.239935.CDS.358 and g.239935.CDS.360

8. L-Tryptophan Decarboxy-Lyase (LTDCL), EC 4.1.1.28
   H+ + L-tryptophan => CO2 + tryptaminium  (cytosol)
   Genes: g.239935.CDS.1656

9. tryptophan synthase (indoleglycerol phosphate) (TRPS3), EC 4.1.2.8, 4.2.1.20
   C-(3-Indolyl)-glycerol 3-phosphate => Glyceraldehyde 3-phosphate + Indole  (cytosol)
   Genes: g.239935.CDS.360 and g.239935.CDS.358

10. tryptophan synthase (indole) (TRPS2), EC 4.2.1.122, 4.2.1.20
   Indole + L-serine => H2O + L-tryptophan  (cytosol)
   Genes: g.239935.CDS.358 and g.239935.CDS.360

Genes: g.239935.CDS.1656, g.239935.CDS.614, g.239935.CDS.400, g.239935.CDS.1618, g.239935.CDS.358, g.239935.CDS.360